One subsystem of model_Cauris2020 (icakin/Candidas), a genome-scale metabolic model of an organism or community that the file does not name: 24 reactions and 24 genes.

1. Isocitrate <=> H2O + cis-Aconitate
   C00311_Isocitrate <-> C00001 + C00417_cis-Aconitate  (peroxisome)

2. Citrate <=> H2O + cis-Aconitate, EC 4.2.1.3
   C00158_Citrate <-> C00001 + C00417_cis-Aconitate  (peroxisome)
   Genes: CJI97_002364

3. ATP + Succinate + CoA <=> ADP + Orthophosphate + Succinyl-CoA, EC 6.2.1.5
   C00002_ATP + C00010_CoA + C00042_Succinate <-> C00008_ADP + C00091_Succinyl-CoA + C00009_Orthophosphate  (mitochondria)
   Genes: CJI97_005212 or CJI97_000652

4. ATP + Pyruvate + H+ + HCO3- <=> Orthophosphate + ADP + Oxaloacetate, EC 6.4.1.1
   C00002_ATP + C00080_H+ + C00288_HCO3- + C00022_Pyruvate <-> C00008_ADP + C00009_Orthophosphate + C00036_Oxaloacetate  (mitochondria)

5. NAD+ + (S)-Malate <=> NADH + Oxaloacetate + H+, EC 1.1.1.37
   C00149_(S)-Malate + C00003_NAD+ <-> C00080_H+ + C00036_Oxaloacetate + C00004_NADH  (mitochondria)
   Genes: CJI97_003540 or CJI97_000765 or CJI97_000695

6. 5-Methyltetrahydrofolate + NAD+ <=> 5,10-Methylenetetrahydrofolate + NADH + H+, EC 1.5.1.20
   C00440_5-Methyltetrahydrofolate + C00003_NAD+ <-> C00080_H+ + C00143_5,10-Methylenetetrahydrofolate + C00004_NADH  (mitochondria)
   Genes: CJI97_000409 or CJI97_003816

7. ATP + Acetyl-CoA + H+ + HCO3- => Orthophosphate + ADP + Malonyl-CoA, EC 6.4.1.2
   C00002_ATP + C00080_H+ + C00288_HCO3- + C00024_Acetyl-CoA -> C00008_ADP + C00083_Malonyl-CoA + C00009_Orthophosphate  (mitochondria)
   Genes: CJI97_005284 or CJI97_002001 or CJI97_001038

8. Isocitrate + NADP+ <=> 2-Oxoglutarate + CO2 + NADPH + H+, EC 1.1.1.42
   C00311_Isocitrate + C00006_NADP+ <-> C00005_NADPH + C00011 + C00080_H+ + C00026_2-Oxoglutarate  (mitochondria)
   Genes: CJI97_003252 or CJI97_000999

9. 5,10-Methylenetetrahydrofolate + NADP+ <=> 5,10-Methenyltetrahydrofolate + NADPH, EC 1.5.1.5
   C00006_NADP+ + C00143_5,10-Methylenetetrahydrofolate <-> C00005_NADPH + C00445_5,10-Methenyltetrahydrofolate  (mitochondria)

10. 5,10-Methenyltetrahydrofolate + H2O <=> 10-Formyltetrahydrofolate + H+, EC 3.5.4.9
   C00001 + C00445_5,10-Methenyltetrahydrofolate <-> C00080_H+ + C00234_10-Formyltetrahydrofolate  (mitochondria)

11. NAD+ + Succinate <=> NADH + H+ + Fumarate, EC 1.3.1.6
   C00042_Succinate + C00003_NAD+ <-> C00004_NADH + C00080_H+ + C00122_Fumarate  (cytoplasmic)
   Genes: CJI97_000487 or CJI97_000892

12. NAD+ + (S)-Malate <=> NADH + Oxaloacetate + H+, EC 1.1.1.37, 1.1.1.299
   C00003_NAD+ + C00149_(S)-Malate <-> C00036_Oxaloacetate + C00004_NADH + C00080_H+  (cytoplasmic)
   Genes: CJI97_003540 or CJI97_000695 or CJI97_000765

13. 5-Methyltetrahydrofolate + NAD+ <=> 5,10-Methylenetetrahydrofolate + NADH + H+, EC 1.5.1.20
   C00003_NAD+ + C00440_5-Methyltetrahydrofolate <-> C00143_5,10-Methylenetetrahydrofolate + C00004_NADH + C00080_H+  (cytoplasmic)
   Genes: CJI97_000409 or CJI97_003816

14. ATP + Acetyl-CoA + H+ + HCO3- => Orthophosphate + ADP + Malonyl-CoA, EC 6.4.1.2
   C00024_Acetyl-CoA + C00002_ATP + C00080_H+ + C00288_HCO3- -> C00008_ADP + C00009_Orthophosphate + C00083_Malonyl-CoA  (cytoplasmic)
   Genes: CJI97_001038

15. Tetrahydrofolate + Formate + ATP <=> ADP + Orthophosphate + 10-Formyltetrahydrofolate, EC 6.3.4.3
   C00101_Tetrahydrofolate + C00058_Formate + C00002_ATP <-> C00008_ADP + C00009_Orthophosphate + C00234_10-Formyltetrahydrofolate  (cytoplasmic)
   Genes: CJI97_005207 or CJI97_002730

16. Isocitrate + NADP+ <=> 2-Oxoglutarate + CO2 + NADPH + H+, EC 1.1.1.42
   C00006_NADP+ + C00311_Isocitrate <-> C00005_NADPH + C00026_2-Oxoglutarate + C00080_H+ + C00011  (cytoplasmic)
   Genes: CJI97_003252 or CJI97_000999

17. (S)-Malate <=> Fumarate + H2O, EC 4.2.1.2
   C00149_(S)-Malate <-> C00122_Fumarate + C00001  (cytoplasmic)
   Genes: CJI97_001399

18. Citrate <=> H2O + cis-Aconitate, EC 4.2.1.3
   C00158_Citrate <-> C00417_cis-Aconitate + C00001  (cytoplasmic)
   Genes: CJI97_002364

19. Isocitrate <=> H2O + cis-Aconitate, EC 2.7.1.53
   C00311_Isocitrate <-> C00417_cis-Aconitate + C00001  (cytoplasmic)

20. NAD+ + (S)-Malate <=> NADH + Oxaloacetate + H+, EC 1.1.1.37
   C00003_NAD+ + C00149_(S)-Malate <-> C00036_Oxaloacetate + C00004_NADH + C00080_H+  (peroxisome)
   Genes: CJI97_003540 or CJI97_000765 or CJI97_000695

21. Citrate <=> H2O + cis-Aconitate, EC 4.2.1.3
   C00158_Citrate <-> C00001 + C00417_cis-Aconitate  (mitochondria)
   Genes: CJI97_002364

22. Isocitrate <=> H2O + cis-Aconitate, EC 2.7.1.53
   C00311_Isocitrate <-> C00001 + C00417_cis-Aconitate  (mitochondria)

23. ATP + Acetate + CoA => AMP + Diphosphate + Acetyl-CoA, EC 6.2.1.1
   C00002_ATP + C00010_CoA + C00033_Acetate -> C00024_Acetyl-CoA + C00020_AMP + C00013_Diphosphate  (cytoplasmic)
   Genes: CJI97_003440 or CJI97_004025

24. 2 Acetyl-CoA => CoA + Acetoacetyl-CoA, EC 2.3.1.9, 2.3.1.16
   2 C00024_Acetyl-CoA -> C00010_CoA + C00332_Acetoacetyl-CoA  (cytoplasmic)
   Genes: CJI97_005638 or CJI97_003804 or CJI97_005634 or CJI97_001120

Subsystem: Carbon fixation pathways in prokaryotes